One subsystem of SRR9222049.asm1 (Gibbons-Lab/2021_microbiome_course_data), a genome-scale metabolic model of an organism or community that the file does not name: 5 reactions and 4 genes.
The model file names no subsystems; reactions are grouped by the subsystem or pathway that their identifiers have in BiGG, VMH, KEGG or MetaCyc, so a group may be only a fragment of its pathway.

reaction | equation | compartment | EC | gene rule | PMID
2-methylpropanoyl-CoA enzyme N6-dihydrolipoyllysine | Dihydrolipoamide + Isobutyryl-CoA <=> S-(2-Methylpropanoyl)-dihydrolipoamide + CoA + H+ | cytosol | - | - | -
BKDA2 | 3-Methyl-2-oxobutanoate + Lipoamide => S-(2-Methylpropanoyl)-dihydrolipoamide + CO2 | cytosol | - | k141_49_108 | -
Glycerate kinase | ATP + (R)-Glycerate => 3-Phospho-D-glycerate + ADP + H+ | cytosol | - | k141_44_34 | -
Glycerol kinase (reversible) | ATP + Glycerol => ADP + Glycerol 3-phosphate + H+ | cytosol | - | k141_51_39 | -
NAD diphosphatase, peroxisomal | H2O + NAD+ <=> AMP + NMN + 2 H+ | cytosol | - | k141_23_6 | -

Subsystem: Lipid Metabolism